iCN718 strain model 470.2673: Propanoate metabolism
Organism: Acinetobacter baumannii strain 470.2673
10 reactions and 23 genes.

reaction | equation | compartment | EC | gene rule | PMID
3-Hydroxypropionyl-CoA hydro-lyase | 3-Hydroxypropionyl-CoA <=> H2O + Propenoyl-CoA | cytosol | 4.2.1.116, 4.2.1.17 | ABAYE0482 or ABAYE0915 or ABAYE2065 or ABAYE2290 or ABAYE2304 or ABAYE2311 or ABAYE2369 or ABAYE2370 or ABAYE2852 or ABAYE3186 or ABAYE3763 or ABAYE3764 or ABAYE3470 | -
PPDH | Flavin adenine dinucleotide oxidized + Propanoyl-CoA <=> Flavin adenine dinucleotide reduced + Propenoyl-CoA | cytosol | - | ABAYE1296 or ABAYE3768 | -
FACT | 2-Oxobutanoate + Coenzyme A <=> Formate + 2 Propanoyl-CoA | cytosol | - | - | -
Phosphate acetyltransferase | Phosphate + Propanoyl-CoA <=> Coenzyme A + Propanoyl phosphate | cytosol | 2.3.1.222, 2.3.1.8 | ABAYE1138 or ABAYE3283 | -
Propionate kinase | ADP C10H12N5O10P2 + Propanoyl phosphate <=> ATP C10H12N5O13P3 + Propionate (n-C3:0) | cytosol | 2.7.2.15 | ABAYE3282 | -
APAT_1 | ATP C10H12N5O13P3 + Propionate (n-C3:0) <=> Propionyladenylate + Diphosphate | cytosol | - | ABAYE0179 or ABAYE1413 or ABAYE3766 | -
PACPT_1 | Coenzyme A + Propionyladenylate <=> AMP C10H12N5O7P + H+ + Propanoyl-CoA | cytosol | - | ABAYE0179 or ABAYE1413 or ABAYE3766 | -
2-methylcitrate synthase | H2O + Oxaloacetate + Propanoyl-CoA => 2-Methylcitrate + Coenzyme A + H+ | cytosol | 2.3.3.5 | ABAYE3792 | -
Propionyl-CoA carboxylase | ATP C10H12N5O13P3 + Bicarbonate + Propanoyl-CoA <=> ADP C10H12N5O10P2 + H+ + (S)-Methylmalonyl-CoA + Phosphate | cytosol | 6.4.1.3 | ABAYE0480 | -
(S)-Methylmalonate semialdehyde:NAD+ oxidoreductase (CoA-propanoylating) | Coenzyme A + (S)-Methylmalonate semialdehyde + Nicotinamide adenine dinucleotide => CO2 + Nicotinamide adenine dinucleotide - reduced + Propanoyl-CoA | cytosol | 1.2.1.27 | ABAYE1296 or ABAYE3768 | -